conversion of succinate to propanoate in Bacteroides caecimuris
Subsystem of I48 (AGStecher/OMM12-Resource), a genome-scale metabolic model of Bacteroides caecimuris. It holds 3 reactions and 8 genes.

reaction | equation | compartment | EC | gene rule | PMID
rxn00602_c0: (R)-Methylmalonyl-CoA CoA-carbonylmutase | L-methylmalonyl-CoA <-> Succinyl-CoA | cytosol | 5.4.99.2 | QQR16610_1 and QQR16611_1 | -
rxn09174_c0: Propanoyl-CoA: succinate CoA-transferase | Succinate + Propionyl-CoA <-> Succinyl-CoA + Propionate | cytosol | 2.8.3.27 | QQR15810_1 | -
rxn15539_c0: methylmalonyl-CoA carboxy-lyase | H+ + L-methylmalonyl-CoA -> CO2 + Propionyl-CoA | cytosol | 4.1.1.9 | (QQR15662_1 or QQR16733_1 or QQR16832_1) and (QQR16823_1 or QQR16829_1) | -

Genes: QQR16610_1, QQR16611_1, QQR15810_1, QQR15662_1, QQR16733_1, QQR16832_1, QQR16823_1, QQR16829_1